AGORA2 Staphylococcus aureus A8819: Valine, leucine, and isoleucine metabolism
Organism: Staphylococcus aureus A8819
33 reactions and 26 genes.

- 2-methylbutanoyl-CoA(4-) + dihydrolipoamide <=> S-(2-Methylbutanoyl)-dihydrolipoamide + CoA in the cytosol. (S)-2-methylbutanoyl-CoA:enzyme N6-(dihydrolipoyl)lysine S-(2-methylbutanoyl)transferase (EC 2.3.1.168), encoded by SMAG_RS13495.
- dihydrolipoamide + Isovaleryl-CoA <=> S-(2-Methylbutanoyl)-dihydrolipoamide + CoA in the cytosol. 3-methylbutanoyl-CoA:enzyme N6-(dihydrolipoyl)lysine (EC 2.3.1.168), encoded by SMAG_RS13495.
- 2-Methyl-1-hydroxybutyl-TPP + lipoamide <=> S-(2-Methylbutanoyl)-dihydrolipoamide + Thiamine diphosphate in the cytosol. LPAMMBT2 (EC 1.2.4.4), encoded by SMAG_RS13500 and SMAG_RS13505.
- 3-methyl-2-oxobutanoate + H+ + Thiamine diphosphate => 2-Methyl-1-hydroxypropyl-TPP + CO2 in the cytosol. Branched-chain alpha-keto acid dehydrogenase, E1 component, beta subunit (EC 1.2.4.4), encoded by SMAG_RS13505 and SMAG_RS13500.
- 2-Methyl-1-hydroxypropyl-TPP + lipoamide <=> S-(2-Methylpropanoyl)-dihydrolipoamide + Thiamine diphosphate in the cytosol. LPAMMPT (EC 1.2.4.4), encoded by SMAG_RS13505 and SMAG_RS13500.
- dihydrolipoamide + isobutyryl-CoA(4-) <=> S-(2-Methylpropanoyl)-dihydrolipoamide + CoA in the cytosol. 2-methylpropanoyl-coa[c]:enzyme N6-(dihydrolipoyl)lysine (EC 2.3.1.168), encoded by SMAG_RS13495.
- 3-methyl-2-oxopentanoate + H+ + Thiamine diphosphate => 2-Methyl-1-hydroxybutyl-TPP + CO2 in the cytosol. 3 methyl 2 oxopentanoate decarboxylase (EC 1.2.4.4), encoded by SMAG_RS13505 and SMAG_RS13500.
- 4-methyl-2-oxopentanoate + H+ + Thiamine diphosphate => 3-Methyl-1-hydroxybutyl-TPP + CO2 in the cytosol. 4-methyl-2-oxopentanoate decarboxylase (EC 1.2.4.4), encoded by SMAG_RS13500 and SMAG_RS13505.
- 3-Methyl-1-hydroxybutyl-TPP + lipoamide <=> S-(3-Methylbutanoyl)-dihydrolipoamide + Thiamine diphosphate in the cytosol. LPAMMBT (EC 1.2.4.4), encoded by SMAG_RS13500 and SMAG_RS13505.
- 2-Oxobutanoate + Hydroxy ethyl Thiamin diphosphate <=> (S)-2-Aceto-2-hydroxybutanoate + Thiamine diphosphate in the cytosol. (S)-2-Aceto-2-hydroxybutanoate pyruvate-lyase (carboxylating) (EC 2.2.1.6), encoded by 553580.3.2502_6.peg or 553580.3.2503_7.peg.
- (S)-2-Aceto-2-hydroxybutanoate <=> (R)-3-Hydroxy-3-methyl-2-oxopentanoate in the cytosol. (S)-2-Aceto-2-hydroxybutanoate isomerase (EC 1.1.1.86, 5.4.99.3), encoded by SMAG_RS16965.
- (R)-2,3-Dihydroxy-3-methylpentanoate + NADP+ <=> (R)-3-Hydroxy-3-methyl-2-oxopentanoate + H+ + NADPH in the cytosol. (R)-2,3-Dihydroxy-3-methylpentanoate:NADP+ oxidoreductase (EC 1.1.1.86), encoded by SMAG_RS16965.
- (S)-2-Aceto-2-hydroxybutanoate + H+ + NADPH <=> (R)-2,3-Dihydroxy-3-methylpentanoate + NADP+ in the cytosol. ketol-acid reductoisomerase (2-Acetolactate) (EC 1.1.1.86), encoded by 553580.3.2504.peg.
- (R)-2,3-Dihydroxy-3-methylpentanoate => 3-methyl-2-oxopentanoate + H2O in the cytosol. Dihydroxy-acid dehydratase (2,3-dihydroxy-3-methylpentanoate) (EC 4.2.1.9), encoded by 553580.3.2501.peg.
- 2-Oxoglutarate + L-isoleucine <=> 3-methyl-2-oxopentanoate + L-glutamate in the cytosol. Isoleucine Transaminase (EC 2.6.1.42), encoded by 553580.3.2074_18.peg.
- 2-Oxoglutarate + L-leucine <=> 4-methyl-2-oxopentanoate + L-glutamate in the cytosol. Leucine Transaminase (EC 2.6.1.42, 2.6.1.6, 2.6.1.67), encoded by 553580.3.2074_18.peg.
- 2-Oxoglutarate + L-valine <=> 3-methyl-2-oxobutanoate + L-glutamate in the cytosol. Valine Transaminase (EC 2.6.1.42, 2.6.1.6), encoded by 553580.3.2074_18.peg.
- 3-Carboxy-3-hydroxy-4-methylpentanoate + CoA + H+ <=> 3-methyl-2-oxobutanoate + Acetyl-CoA + H2O in the cytosol. 3-methyl-2-oxobutanoate synthase (EC 2.3.3.13, 4.1.3.12), encoded by 553580.3.2505.peg.
- H+ + Pyruvate + Thiamine diphosphate => CO2 + Hydroxy ethyl Thiamin diphosphate in the cytosol. pyruvatethiamin diphosphate acetaldehydetransferase (EC 2.2.1.6), encoded by SMAG_RS07740 or (SMAG_RS16955 and SMAG_RS16960) or SMAG_RS05020 or (SMAG_RS09880 and SMAG_RS09875).
- (S)-2-Acetolactate + Thiamine diphosphate <=> Hydroxy ethyl Thiamin diphosphate + Pyruvate in the cytosol. 2-Acetolactate pyruvate-lyase (carboxylating) (EC 2.2.1.6), encoded by 553580.3.2502_6.peg or 553580.3.2503_7.peg.
- S-Acetyldihydrolipoamide + Thiamine diphosphate => Hydroxy ethyl Thiamin diphosphate + lipoamide in the cytosol. Lipoamide synthase (EC 1.2.4.1), encoded by SMAG_RS09875 and SMAG_RS09880.
- 2 2-methylbutanoyl-CoA(4-) + O2 => 2 2-methylcrotonoyl-CoA(4-) + 2 H2O in the cytosol. (S)-2-methylbutanoyl-CoA:oxygen 2,3-oxidoreductase (EC 1.3.8.1), encoded by SMAG_RS07675 or SMAG_RS05395.
- (R)-2,3-Dihydroxy-3-methylbutanoate => 3-methyl-2-oxobutanoate + H2O in the cytosol. dihydroxy-acid dehydratase (2,3-dihydroxy-3-methylbutanoate) (EC 4.2.1.9), encoded by 553580.3.2501.peg.
- 3-hydroxy-2-methylpropanoate + NAD+ => 2-methyl-3-oxopropanoate + H+ + NADH in the cytosol. 3 hydroxyisobutyrate dehydrogenase (EC 1.1.1.31), encoded by SMAG_RS05700 or SMAG_RS07955.
- D-erythro-3-Methylmalate + NAD+ => 2-Oxobutanoate + CO2 + NADH in the cytosol. (2R,3S)-3-methylmalate:NAD+ oxidoreductase, encoded by 553580.3.2506.peg.
- 3-Carboxy-2-hydroxy-4-methylpentanoate + NAD+ <=> 3-Carboxy-4-methyl-2-oxopentanoate + H+ + NADH in the cytosol. 3-isopropylmalate dehydrogenase (EC 1.1.1.85), encoded by 553580.3.2506.peg.
- 3-Carboxy-4-methyl-2-oxopentanoate + H+ => 4-methyl-2-oxopentanoate + CO2 in the cytosol. 2-Oxo-4-methyl-3-carboxypentanoate decarboxylation (EC 1.1.1.85), no gene assigned.
- 3-Carboxy-2-hydroxy-4-methylpentanoate <=> 2-Isopropylmaleate + H2O in the cytosol. 3-isopropylmalate dehydratase (EC 4.2.1.33), encoded by 553580.3.2507_15.peg or 553580.3.2508_16.peg.
- 2-Isopropylmaleate + H2O <=> 3-Carboxy-3-hydroxy-4-methylpentanoate in the cytosol. 2-isopropylmalate hydratase (EC 4.2.1.33), encoded by 553580.3.2507_15.peg or 553580.3.2508_16.peg.
- (R)-2,3-Dihydroxy-3-methylbutanoate + NADP+ <=> (S)-2-Acetolactate + H+ + NADPH in the cytosol. ketol-acid reductoisomerase (2,3-dihydroxy-3-methylbutanoate) (EC 1.1.1.86), encoded by 553580.3.2504.peg.
- (S)-2-Acetolactate <=> 2-Oxo-3-hydroxyisovalerate in the cytosol. (S)-2-Acetolactate isomerase (EC 5.4.99.3, 1.1.1.86), encoded by 553580.3.2504.peg.
- (R)-2,3-Dihydroxy-3-methylbutanoate + NADP+ <=> 2-Oxo-3-hydroxyisovalerate + H+ + NADPH in the cytosol. ketol-acid reductoisomerase (2,3-dihydroxy-3-methylbutanoate) (EC 1.1.1.86), encoded by 553580.3.2504.peg.
- 2-methylacetoacetyl-CoA(4-) + CoA => Acetyl-CoA + Propanoyl-CoA in the cytosol. 2-Methylacetyl-CoA thiolase (EC 2.3.1.16), encoded by SMAG_RS08550 or SMAG_RS15000 or SMAG_RS07950.